MetaCyc:stachyose degradation in an organism or community that the file does not name
Subsystem of Model Exported from COBRA Toolbox (emilpaulitz/PCM), a genome-scale metabolic model of an organism or community that the file does not name. It holds 10 reactions and 2 genes.

1. UTP:alpha-D-galactose-1-phosphate uridylyltransferase (R00502), EC 2.7.7.10, 2.7.7.64
   Uridine triphosphate + alpha-D-Galactose 1-phosphate + 0.447201 prot_standard => Diphosphate, Pyrophosphate + UDP-alpha-D-galactose + H+, proton  (chloroplast)
   Note: Evidence and GPR from Uniprot or BRENDA

2. UTP:alpha-D-galactose-1-phosphate uridylyltransferase (reversible) (R00502_REV), EC 2.7.7.10, 2.7.7.64
   Diphosphate, Pyrophosphate + UDP-alpha-D-galactose + H+, proton + 0.447201 prot_standard => Uridine triphosphate + alpha-D-Galactose 1-phosphate  (chloroplast)
   Note: Evidence and GPR from Uniprot or BRENDA

3. UDPG pyrophosphorylase (UGPase_h), EC 2.7.7.9
   Uridine triphosphate + H+, proton + Glucose 1-phosphate + 0.0365105 prot_G00713 => Diphosphate, Pyrophosphate + UDP-Glucose  (chloroplast)
   Genes: ATN13_3G51560

4. UDPG pyrophosphorylase (reversible) (UGPase_h_REV), EC 2.7.7.9
   Diphosphate, Pyrophosphate + UDP-Glucose + 0.0365105 prot_G00713 => Uridine triphosphate + H+, proton + Glucose 1-phosphate  (chloroplast)
   Genes: ATN13_3G51560

5. UDP-glucose:alpha-D-galactose-1-phosphate uridylyltransferase (reversible) (R00955_REV), EC 2.7.7.12
   UDP-alpha-D-galactose + 2 H+, proton + Glucose 1-phosphate + 0.447201 prot_standard => UDP-Glucose + alpha-D-Galactose 1-phosphate  (chloroplast)
   Note: Evidence and GPR from Uniprot or BRENDA

6. UDP-glucose:alpha-D-galactose-1-phosphate uridylyltransferase (R00955), EC 2.7.7.12
   UDP-Glucose + alpha-D-Galactose 1-phosphate + 0.447201 prot_standard => UDP-alpha-D-galactose + 2 H+, proton + Glucose 1-phosphate  (chloroplast)
   Note: Evidence and GPR from Uniprot or BRENDA

7. UDPG epimerase (reversible) (UGE_h_REV), EC 5.1.3.2
   UDP-alpha-D-galactose + 0.189036 prot_G00610 => UDP-Glucose  (chloroplast)
   Genes: ATN13_2G38060

8. UDPG epimerase (UGE_h), EC 5.1.3.2
   UDP-Glucose + 0.189036 prot_G00610 => UDP-alpha-D-galactose  (chloroplast)
   Genes: ATN13_2G38060

9. ATP:alpha-D-galactose 1-phosphotransferase (R01092), EC 2.7.1.6
   Adenosine 5-triphosphate + H+, proton + alpha-D-Galactose + 0.447201 prot_standard => Adenosine 5-diphosphate + alpha-D-Galactose 1-phosphate  (chloroplast)
   Note: Evidence and GPR from Uniprot or BRENDA

10. ATP:alpha-D-galactose 1-phosphotransferase (reversible) (R01092_REV), EC 2.7.1.6
   Adenosine 5-diphosphate + alpha-D-Galactose 1-phosphate + 0.447201 prot_standard => Adenosine 5-triphosphate + H+, proton + alpha-D-Galactose  (chloroplast)
   Note: Evidence and GPR from Uniprot or BRENDA

Genes: ATN13_2G38060, ATN13_3G51560